One subsystem of iCS1224 (zoey-rw/soil_microbe_GEMs), a genome-scale metabolic model of an organism or community that the file does not name: 10 reactions and 7 genes.
The model file names no subsystems; reactions are grouped by the subsystem or pathway that their identifiers have in BiGG, VMH, KEGG or MetaCyc, so a group may be only a fragment of its pathway.

1. 1-deoxy-D-xylulose 5-phosphate reductoisomerase, EC 1.1.1.267
   NADPH + H+ + 1-deoxy-D-xylulose5-phosphate => NADP + 2-C-methyl-D-erythritol4-phosphate  (cytosol_0)
   Genes: RL_RS22555
   Note: Gene required for growth on minimal media

2. MEP cytidylyltransferase, EC 2.7.7.60
   CTP + H+ + 2-C-methyl-D-erythritol4-phosphate => PPi + 4--cytidine5-diphospho-2-C-methyl-D-erythritol  (cytosol_0)
   Genes: RL_RS11670
   Note: Gene required for growth on minimal media

3. CDP-ME kinase, EC 2.7.1.148
   ATP + 4--cytidine5-diphospho-2-C-methyl-D-erythritol => ADP + H+ + 2-phospho-4--cytidine5-diphospho-2-C-methyl-D-erythritol  (cytosol_0)
   Genes: RL_RS04875
   Note: Gene required for growth on minimal media

4. MECDP-synthase, EC 4.6.1.12
   2-phospho-4--cytidine5-diphospho-2-C-methyl-D-erythritol => CMP + 2-C-methyl-D-erythritol2-4-cyclodiphosphate  (cytosol_0)
   Genes: RL_RS11670
   Note: Gene required for growth on minimal media

5. isopentenyl diphosphate oxidoreductase, EC 1.17.1.2
   NADPH + H+ + 1-Hydroxy-2-methyl-2-butenyl 4-diphosphate => H2O + NADP + Isopentenyldiphosphate  (cytosol_0)
   Genes: RL_RS05350
   Note: Gene required for growth on minimal media

6. Undecaprenyl diphosphate synthase, EC 2.5.1.31
   8 Isopentenyldiphosphate + Farnesyldiphosphate => 8 PPi + Bactoprenyl diphosphate  (cytosol_0)
   Genes: RL_RS11525
   Note: Gene required for growth on minimal media

7. Dimethylallyl-diphosphate:isopentenyl-diphosphate, EC 2.5.1.1
   Isopentenyldiphosphate + DMAPP => PPi + Geranyldiphosphate  (cytosol_0)
   Genes: RL_RS23835 or unknown gene
   Note: Gene non-essential for growth on minimal media with succinate

8. Geranyl-diphosphate:isopentenyl-diphosphate geranyltrans-transferase, EC 2.5.1.10
   Isopentenyldiphosphate + Geranyldiphosphate => PPi + Farnesyldiphosphate  (cytosol_0)
   Genes: RL_RS23835 or unknown gene
   Note: Gene non-essential for growth on minimal media with succinate

9. trans,trans-Farnesyl-diphosphate:isopentenyl-diphosphate, EC 2.5.1.29
   Isopentenyldiphosphate + Farnesyldiphosphate => PPi + Geranylgeranyl diphosphate  (cytosol_0)
   Genes: RL_RS10675
   Note: Gene required for growth on minimal media

10. 1-hydroxy-2-methyl-2-(E)-butenyl 4-diphosphate reductase (dmpp), EC 1.17.1.2
   NADH + H+ + 1-Hydroxy-2-methyl-2-butenyl 4-diphosphate => H2O + NAD + DMAPP  (cytosol_0)
   Genes: RL_RS05350
   Note: Gene required for growth on minimal media

Genes: RL_RS11525, RL_RS23835, RL_RS10675, RL_RS11670, RL_RS04875, RL_RS22555, RL_RS05350

Subsystem: Terpenoid backbone biosynthesis